Lactobacillus salivarius strain KLA002 (Tjmoutinho/Lactobacillus): Folate biosynthesis
Organism: Ligilactobacillus salivarius
7 reactions and 3 genes.
The model file names no subsystems; reactions are grouped by the subsystem or pathway that their identifiers have in BiGG, VMH, KEGG or MetaCyc, so a group may be only a fragment of its pathway.

1. GTP 8,9-hydrolase, EC 3.5.4.16
   H2O + GTP -> Formamidopyrimidine nucleoside triphosphate  (cytosol)
   Genes: 1624__SBML_DOTTSBML_DOT__peg_._970

2. formamidopyrimidine nucleoside triphosphate amidohydrolase, EC 3.5.4.16
   H2O + Formamidopyrimidine nucleoside triphosphate <-> Formate + H+ + 2,5-Diaminopyrimidine nucleoside triphosphate  (cytosol)
   Genes: 1624__SBML_DOTTSBML_DOT__peg_._970

3. 2,5-Diaminopyrimidine nucleoside triphosphate mutase, EC 3.5.4.16
   2,5-Diaminopyrimidine nucleoside triphosphate <-> 2,5-Diamino-6-(5'-triphosphoryl-3',4'-trihydroxy-2'-oxopentyl)- amino-4-oxopyrimidine  (cytosol)
   Genes: 1624__SBML_DOTTSBML_DOT__peg_._970

4. 2-Amino-4-hydroxy-6-(erythro-1,2,3-trihydroxypropyl) dihydropteridine triphosphate hydrolase, EC 3.5.4.16
   2,5-Diamino-6-(5'-triphosphoryl-3',4'-trihydroxy-2'-oxopentyl)- amino-4-oxopyrimidine -> H2O + 7,8-Dihydroneopterin 3'-triphosphate  (cytosol)
   Genes: 1624__SBML_DOTTSBML_DOT__peg_._970

5. 2-Amino-4-hydroxy-6-(erythro-1,2,3-trihydroxypropyl) dihydropteridine triphosphate phosphohydrolase (alkaline optimum), EC 3.1.3.1
   3 H2O + 7,8-Dihydroneopterin 3'-triphosphate -> 3 Phosphate + 3 H+ + Dihydroneopterin  (cytosol)
   Genes: 1624__SBML_DOTTSBML_DOT__peg_._864

6. 7,8-dihydropteroate:L-glutamate ligase (ADP-forming), EC 6.3.2.12, 6.3.2.17
   ATP + L-Glutamate + Dihydropteroate -> ADP + Phosphate + H+ + Dihydrofolate  (cytosol)
   Genes: 1624__SBML_DOTTSBML_DOT__peg_._2006 and 1624__SBML_DOTTSBML_DOT__peg_._2006

7. Tetrahydrofolate:L-glutamate gamma-ligase (ADP-forming), EC 6.3.2.17
   ATP + L-Glutamate + Tetrahydrofolate -> ADP + Phosphate + H+ + THF-L-glutamate  (cytosol)
   Genes: 1624__SBML_DOTTSBML_DOT__peg_._2006 and 1624__SBML_DOTTSBML_DOT__peg_._2006